AGORA2 Staphylococcus aureus subsp aureus H19: Propanoate metabolism
Organism: Staphylococcus aureus subsp aureus H19
5 reactions and 7 genes.

1. Acetoacetyl Coenzyme A:Acetate Coa-Transferase, EC 6.2.1.16
   Acetoacetate + ATP + CoA => Acetoacetyl-CoA + AMP + Diphosphate  (cytosol)
   Genes: (SAUG_RS09250 or SAUG_RS11240 or SAUG_RS09500) and unknown gene
   Rhea 16120; KEGG R01357; MetaNetX MNXR95136

2. 2-Oxobutanoate formate lyase, EC 2.3.1.54
   2-Oxobutanoate + CoA => Formate + Propanoyl-CoA  (cytosol)
   Genes: SAUG_RS09450
   MetaNetX MNXR3938

3. Phosphate acetyltransferase, EC 2.3.1.8
   phosphate + Propanoyl-CoA => CoA + Propanoyl phosphate  (cytosol)
   Genes: SAUG_RS11305
   MetaNetX MNXR4501

4. Propionate kinase, EC 2.7.2.1
   ADP + Propanoyl phosphate <=> ATP + Propionate  (cytosol)
   Genes: SAUG_RS16790
   MetaNetX MNXR4375

5. Acetate Coenzyme A Ligase (ADP-Forming), EC 6.2.1.13
   ATP + CoA + Propionate => ADP + phosphate + Propanoyl-CoA  (cytosol)
   Genes: unknown gene and SAUG_RS16915
   MetaNetX MNXR95221

Genes: SAUG_RS09250, SAUG_RS11240, SAUG_RS09500, SAUG_RS16915, SAUG_RS09450, SAUG_RS16790, SAUG_RS11305